2702.423 (emmamglass/bacterialvaginosis_interactions): Valine, leucine and isoleucine degradation
Organism: Gardnerella vaginalis
4 reactions and 3 genes.
The model file names no subsystems; reactions are grouped by the subsystem or pathway that their identifiers have in BiGG, VMH, KEGG or MetaCyc, so a group may be only a fragment of its pathway.
The model names genes by KEGG entries, such as gvh:HMPREF9231_0304. These are probably homologs, not this organism's own genes.

- ATP + Propionyl-CoA + H2CO3 => D-methylmalonyl-CoA + ADP + Phosphate + H+ in the cytosol. Propionyl-Coa Carboxylase (EC 6.4.1.3), encoded by gvh:HMPREF9231_0304 or gvg:HMPREF0421_21230.
- 2-Oxoglutarate + L-Valine <=> L-Glutamate + 3-Methyl-2-oxobutanoate in the cytosol. Valine Transaminase (EC 2.6.1.42, 2.6.1.6), encoded by gvg:HMPREF0421_20722.
- L-Isoleucine + 2-Oxoglutarate <=> 3MOP + L-Glutamate in the cytosol. Isoleucine Transaminase (EC 2.6.1.42), encoded by gvg:HMPREF0421_20722.
- L-Leucine + 2-Oxoglutarate <=> 4MOP + L-Glutamate in the cytosol. BRANCHED-CHAINAMINOTRANSFERLEU-RXN (EC 2.6.1.42, 2.6.1.6, 2.6.1.67), encoded by gvg:HMPREF0421_20722.

Genes: gvh:HMPREF9231_0304, gvg:HMPREF0421_21230, gvg:HMPREF0421_20722